A KEGG organism pathway
Organism: Shewanella sp. MR-7 (Prokaryotes > Bacteria > other Gammaproteobacteria > Shewanella)
Genes are placed on KEGG's reference pathway by orthology. The organism may not use every step.
Only part of this genome's gene assignments is listed here.

Reaction sequence 1:
(1) Acetyl-[acyl-carrier protein] + Malonyl-[acyl-carrier protein] => Acetoacetyl-[acp]. Acetyl-[acyl-carrier protein] + Malonyl-[acyl-carrier protein] <=> Acetoacetyl-[acp] + CO2 + Acyl-carrier protein (R04355, EC 2.3.1.179, 2.3.1.41). Catalysed by 3-oxoacyl-[acyl-carrier-protein] synthase I: Shewmr7_1487, Shewmr7_3688; 3-oxoacyl-[acyl-carrier-protein] synthase II: Shewmr7_2464, Shewmr7_3691.
(2) Acetoacetyl-[acp] => (3R)-3-Hydroxybutanoyl-[acyl-carrier protein]. (3R)-3-Hydroxybutanoyl-[acyl-carrier protein] + NADP+ <=> Acetoacetyl-[acp] + NADPH + H+ (R04533, EC 1.1.1.100). Catalysed by 3-oxoacyl-[acyl-carrier protein] reductase: Shewmr7_2466, Shewmr7_2658, Shewmr7_3690.
(3) (3R)-3-Hydroxybutanoyl-[acyl-carrier protein] => But-2-enoyl-[acyl-carrier protein]. (3R)-3-Hydroxybutanoyl-[acyl-carrier protein] <=> But-2-enoyl-[acyl-carrier protein] + H2O (R04428, EC 4.2.1.59). Catalysed by 3-hydroxyacyl-[acyl-carrier protein] dehydratase / trans-2-decenoyl-[acyl-carrier protein] isomerase: Shewmr7_1612; 3-hydroxyacyl-[acyl-carrier-protein] dehydratase: Shewmr7_2697.
(4) But-2-enoyl-[acyl-carrier protein] => Butyryl-[acp]. Butyryl-[acp] + NAD+ <=> But-2-enoyl-[acyl-carrier protein] + NADH + H+ (R04429, EC 1.3.1.9). Catalysed by enoyl-[acyl-carrier protein] reductase / trans-2-enoyl-CoA reductase (NAD+): Shewmr7_2557.
(5) Butyryl-[acp] + Malonyl-[acyl-carrier protein] => 3-Oxohexanoyl-[acp]. Butyryl-[acp] + Malonyl-[acyl-carrier protein] <=> 3-Oxohexanoyl-[acp] + CO2 + Acyl-carrier protein (R04952, EC 2.3.1.179, 2.3.1.41). Catalysed by 3-oxoacyl-[acyl-carrier-protein] synthase I: Shewmr7_1487, Shewmr7_3688; 3-oxoacyl-[acyl-carrier-protein] synthase II: Shewmr7_2464, Shewmr7_3691.
(6) 3-Oxohexanoyl-[acp] => (3R)-3-Hydroxyhexanoyl-[acyl-carrier protein]. (3R)-3-Hydroxyhexanoyl-[acyl-carrier protein] + NADP+ <=> 3-Oxohexanoyl-[acp] + NADPH + H+ (R04953, EC 1.1.1.100). Catalysed by 3-oxoacyl-[acyl-carrier protein] reductase: Shewmr7_2466, Shewmr7_2658, Shewmr7_3690.
(7) (3R)-3-Hydroxyhexanoyl-[acyl-carrier protein] => trans-Hex-2-enoyl-[acp]. (3R)-3-Hydroxyhexanoyl-[acyl-carrier protein] <=> trans-Hex-2-enoyl-[acp] + H2O (R04954, EC 4.2.1.59). Catalysed by 3-hydroxyacyl-[acyl-carrier protein] dehydratase / trans-2-decenoyl-[acyl-carrier protein] isomerase: Shewmr7_1612; 3-hydroxyacyl-[acyl-carrier-protein] dehydratase: Shewmr7_2697.
(8) trans-Hex-2-enoyl-[acp] => Hexanoyl-[acp]. Hexanoyl-[acp] + NAD+ <=> trans-Hex-2-enoyl-[acp] + NADH + H+ (R04955, EC 1.3.1.9). Catalysed by enoyl-[acyl-carrier protein] reductase / trans-2-enoyl-CoA reductase (NAD+): Shewmr7_2557.
(9) Hexanoyl-[acp] + Malonyl-[acyl-carrier protein] => 3-Oxooctanoyl-[acp]. Hexanoyl-[acp] + Malonyl-[acyl-carrier protein] <=> 3-Oxooctanoyl-[acp] + CO2 + Acyl-carrier protein (R04957, EC 2.3.1.179, 2.3.1.41). Catalysed by 3-oxoacyl-[acyl-carrier-protein] synthase I: Shewmr7_1487, Shewmr7_3688; 3-oxoacyl-[acyl-carrier-protein] synthase II: Shewmr7_2464, Shewmr7_3691.
(10) 3-Oxooctanoyl-[acp] => (3R)-3-Hydroxyoctanoyl-[acyl-carrier protein]. (3R)-3-Hydroxyoctanoyl-[acyl-carrier protein] + NADP+ <=> 3-Oxooctanoyl-[acp] + NADPH + H+ (R04536, EC 1.1.1.100). Catalysed by 3-oxoacyl-[acyl-carrier protein] reductase: Shewmr7_2466, Shewmr7_2658, Shewmr7_3690.
(11) (3R)-3-Hydroxyoctanoyl-[acyl-carrier protein] => trans-Oct-2-enoyl-[acp]. (3R)-3-Hydroxyoctanoyl-[acyl-carrier protein] <=> trans-Oct-2-enoyl-[acp] + H2O (R04537, EC 4.2.1.59). Catalysed by 3-hydroxyacyl-[acyl-carrier protein] dehydratase / trans-2-decenoyl-[acyl-carrier protein] isomerase: Shewmr7_1612; 3-hydroxyacyl-[acyl-carrier-protein] dehydratase: Shewmr7_2697.
(12) trans-Oct-2-enoyl-[acp] => Octanoyl-[acp]. Octanoyl-[acp] + NAD+ <=> trans-Oct-2-enoyl-[acp] + NADH + H+ (R04958, EC 1.3.1.9). Catalysed by enoyl-[acyl-carrier protein] reductase / trans-2-enoyl-CoA reductase (NAD+): Shewmr7_2557.
(13) Octanoyl-[acp] + Malonyl-[acyl-carrier protein] => 3-Oxodecanoyl-[acp]. Octanoyl-[acp] + Malonyl-[acyl-carrier protein] <=> 3-Oxodecanoyl-[acp] + CO2 + Acyl-carrier protein (R04960, EC 2.3.1.179, 2.3.1.41). Catalysed by 3-oxoacyl-[acyl-carrier-protein] synthase I: Shewmr7_1487, Shewmr7_3688; 3-oxoacyl-[acyl-carrier-protein] synthase II: Shewmr7_2464, Shewmr7_3691.
(14) 3-Oxodecanoyl-[acp] => (3R)-3-Hydroxydecanoyl-[acyl-carrier protein]. (3R)-3-Hydroxydecanoyl-[acyl-carrier protein] + NADP+ <=> 3-Oxodecanoyl-[acp] + NADPH (R04534, EC 1.1.1.100). Catalysed by 3-oxoacyl-[acyl-carrier protein] reductase: Shewmr7_2466, Shewmr7_2658, Shewmr7_3690.
(15) (3R)-3-Hydroxydecanoyl-[acyl-carrier protein] => trans-Dec-2-enoyl-[acp]. (3R)-3-Hydroxydecanoyl-[acyl-carrier protein] <=> trans-Dec-2-enoyl-[acp] + H2O (R04535, EC 4.2.1.59). Catalysed by 3-hydroxyacyl-[acyl-carrier protein] dehydratase / trans-2-decenoyl-[acyl-carrier protein] isomerase: Shewmr7_1612; 3-hydroxyacyl-[acyl-carrier-protein] dehydratase: Shewmr7_2697.
(16) trans-Dec-2-enoyl-[acp] => Decanoyl-[acp]. Decanoyl-[acp] + NAD+ <=> trans-Dec-2-enoyl-[acp] + NADH + H+ (R04961, EC 1.3.1.9). Catalysed by enoyl-[acyl-carrier protein] reductase / trans-2-enoyl-CoA reductase (NAD+): Shewmr7_2557.
(17) Decanoyl-[acp] + Malonyl-[acyl-carrier protein] => 3-Oxododecanoyl-[acp]. Decanoyl-[acp] + Malonyl-[acyl-carrier protein] <=> 3-Oxododecanoyl-[acp] + CO2 + Acyl-carrier protein (R04963, EC 2.3.1.179, 2.3.1.41). Catalysed by 3-oxoacyl-[acyl-carrier-protein] synthase I: Shewmr7_1487, Shewmr7_3688; 3-oxoacyl-[acyl-carrier-protein] synthase II: Shewmr7_2464, Shewmr7_3691.
(18) 3-Oxododecanoyl-[acp] => (3R)-3-Hydroxydodecanoyl-[acyl-carrier protein]. (3R)-3-Hydroxydodecanoyl-[acyl-carrier protein] + NADP+ <=> 3-Oxododecanoyl-[acp] + NADPH + H+ (R04964, EC 1.1.1.100). Catalysed by 3-oxoacyl-[acyl-carrier protein] reductase: Shewmr7_2466, Shewmr7_2658, Shewmr7_3690.
(19) (3R)-3-Hydroxydodecanoyl-[acyl-carrier protein] => trans-Dodec-2-enoyl-[acp]. (3R)-3-Hydroxydodecanoyl-[acyl-carrier protein] <=> trans-Dodec-2-enoyl-[acp] + H2O (R04965, EC 4.2.1.59). Catalysed by 3-hydroxyacyl-[acyl-carrier protein] dehydratase / trans-2-decenoyl-[acyl-carrier protein] isomerase: Shewmr7_1612; 3-hydroxyacyl-[acyl-carrier-protein] dehydratase: Shewmr7_2697.
(20) trans-Dodec-2-enoyl-[acp] => Dodecanoyl-[acyl-carrier protein]. Dodecanoyl-[acyl-carrier protein] + NAD+ <=> trans-Dodec-2-enoyl-[acp] + NADH + H+ (R04724, EC 1.3.1.9). Catalysed by enoyl-[acyl-carrier protein] reductase / trans-2-enoyl-CoA reductase (NAD+): Shewmr7_2557.
(21) Dodecanoyl-[acyl-carrier protein] + Malonyl-[acyl-carrier protein] => 3-Oxotetradecanoyl-[acp]. Dodecanoyl-[acyl-carrier protein] + Malonyl-[acyl-carrier protein] <=> 3-Oxotetradecanoyl-[acp] + CO2 + Acyl-carrier protein (R04726, EC 2.3.1.179, 2.3.1.41). Catalysed by 3-oxoacyl-[acyl-carrier-protein] synthase I: Shewmr7_1487, Shewmr7_3688; 3-oxoacyl-[acyl-carrier-protein] synthase II: Shewmr7_2464, Shewmr7_3691.
(22) 3-Oxotetradecanoyl-[acp] => (3R)-3-Hydroxytetradecanoyl-[acyl-carrier protein]. (3R)-3-Hydroxytetradecanoyl-[acyl-carrier protein] + NADP+ <=> 3-Oxotetradecanoyl-[acp] + NADPH + H+ (R04566, EC 1.1.1.100). Catalysed by 3-oxoacyl-[acyl-carrier protein] reductase: Shewmr7_2466, Shewmr7_2658, Shewmr7_3690.
(23) (3R)-3-Hydroxytetradecanoyl-[acyl-carrier protein] => trans-Tetradec-2-enoyl-[acp]. (3R)-3-Hydroxytetradecanoyl-[acyl-carrier protein] <=> trans-Tetradec-2-enoyl-[acp] + H2O (R04568, EC 4.2.1.59). Catalysed by 3-hydroxyacyl-[acyl-carrier protein] dehydratase / trans-2-decenoyl-[acyl-carrier protein] isomerase: Shewmr7_1612; 3-hydroxyacyl-[acyl-carrier-protein] dehydratase: Shewmr7_2697.
(24) trans-Tetradec-2-enoyl-[acp] => Tetradecanoyl-[acp]. Tetradecanoyl-[acp] + NAD+ <=> trans-Tetradec-2-enoyl-[acp] + NADH + H+ (R04966, EC 1.3.1.9). Catalysed by enoyl-[acyl-carrier protein] reductase / trans-2-enoyl-CoA reductase (NAD+): Shewmr7_2557.
(25) Tetradecanoyl-[acp] + Malonyl-[acyl-carrier protein] => 3-Oxohexadecanoyl-[acp]. Tetradecanoyl-[acp] + Malonyl-[acyl-carrier protein] <=> 3-Oxohexadecanoyl-[acp] + CO2 + Acyl-carrier protein (R04968, EC 2.3.1.179, 2.3.1.41). Catalysed by 3-oxoacyl-[acyl-carrier-protein] synthase I: Shewmr7_1487, Shewmr7_3688; 3-oxoacyl-[acyl-carrier-protein] synthase II: Shewmr7_2464, Shewmr7_3691.
(26) 3-Oxohexadecanoyl-[acp] => (3R)-3-Hydroxypalmitoyl-[acyl-carrier protein]. (3R)-3-Hydroxypalmitoyl-[acyl-carrier protein] + NADP+ <=> 3-Oxohexadecanoyl-[acp] + NADPH + H+ (R04543, EC 1.1.1.100). Catalysed by 3-oxoacyl-[acyl-carrier protein] reductase: Shewmr7_2466, Shewmr7_2658, Shewmr7_3690.
(27) (3R)-3-Hydroxypalmitoyl-[acyl-carrier protein] => trans-Hexadec-2-enoyl-[acp]. (3R)-3-Hydroxypalmitoyl-[acyl-carrier protein] <=> trans-Hexadec-2-enoyl-[acp] + H2O (R04544, EC 4.2.1.59). Catalysed by 3-hydroxyacyl-[acyl-carrier protein] dehydratase / trans-2-decenoyl-[acyl-carrier protein] isomerase: Shewmr7_1612; 3-hydroxyacyl-[acyl-carrier-protein] dehydratase: Shewmr7_2697.
(28) trans-Hexadec-2-enoyl-[acp] => Hexadecanoyl-[acp]. Hexadecanoyl-[acp] + NAD+ <=> trans-Hexadec-2-enoyl-[acp] + NADH + H+ (R04969, EC 1.3.1.9). Catalysed by enoyl-[acyl-carrier protein] reductase / trans-2-enoyl-CoA reductase (NAD+): Shewmr7_2557.

Reaction sequence 2 (genes listed for only part of it):
(1) Palmitoyl-CoA => trans-Hexadec-2-enoyl-CoA. Palmitoyl-CoA + FAD <=> trans-Hexadec-2-enoyl-CoA + FADH2 (R01279, EC 1.3.99.-). Catalysed by acyl-CoA dehydrogenase: Shewmr7_2223.
(2) trans-Hexadec-2-enoyl-CoA <=> (S)-3-Hydroxyhexadecanoyl-CoA. (S)-3-Hydroxyhexadecanoyl-CoA <=> trans-Hexadec-2-enoyl-CoA + H2O (R04738, EC 4.2.1.17). Catalysed by 3-hydroxyacyl-CoA dehydrogenase / enoyl-CoA hydratase / 3-hydroxybutyryl-CoA epimerase: Shewmr7_1473; 3-hydroxyacyl-CoA dehydrogenase / enoyl-CoA hydratase / 3-hydroxybutyryl-CoA epimerase / enoyl-CoA isomerase: Shewmr7_0016.
(3) (S)-3-Hydroxyhexadecanoyl-CoA <=> 3-Oxopalmitoyl-CoA. (S)-3-Hydroxyhexadecanoyl-CoA + NAD+ <=> 3-Oxopalmitoyl-CoA + NADH + H+ (R04737, EC 1.1.1.35). Catalysed by 3-hydroxyacyl-CoA dehydrogenase / enoyl-CoA hydratase / 3-hydroxybutyryl-CoA epimerase: Shewmr7_1473; 3-hydroxyacyl-CoA dehydrogenase / enoyl-CoA hydratase / 3-hydroxybutyryl-CoA epimerase / enoyl-CoA isomerase: Shewmr7_0016.
(4) 3-Oxopalmitoyl-CoA <=> Tetradecanoyl-CoA + Acetyl-CoA. Tetradecanoyl-CoA + Acetyl-CoA <=> CoA + 3-Oxopalmitoyl-CoA (R03991, EC 2.3.1.16). Catalysed by acetyl-CoA acyltransferase: Shewmr7_0015, Shewmr7_1472.
(5) Tetradecanoyl-CoA => trans-Tetradec-2-enoyl-CoA. Tetradecanoyl-CoA + FAD <=> trans-Tetradec-2-enoyl-CoA + FADH2 (R03990, EC 1.3.99.-). Catalysed by acyl-CoA dehydrogenase: Shewmr7_2223.
(6) trans-Tetradec-2-enoyl-CoA <=> (S)-3-Hydroxytetradecanoyl-CoA. (S)-3-Hydroxytetradecanoyl-CoA <=> trans-Tetradec-2-enoyl-CoA + H2O (R04740, EC 4.2.1.17). Catalysed by 3-hydroxyacyl-CoA dehydrogenase / enoyl-CoA hydratase / 3-hydroxybutyryl-CoA epimerase: Shewmr7_1473; 3-hydroxyacyl-CoA dehydrogenase / enoyl-CoA hydratase / 3-hydroxybutyryl-CoA epimerase / enoyl-CoA isomerase: Shewmr7_0016.
(7) (S)-3-Hydroxytetradecanoyl-CoA <=> 3-Oxotetradecanoyl-CoA. (S)-3-Hydroxytetradecanoyl-CoA + NAD+ <=> 3-Oxotetradecanoyl-CoA + NADH (R04739, EC 1.1.1.35). Catalysed by 3-hydroxyacyl-CoA dehydrogenase / enoyl-CoA hydratase / 3-hydroxybutyryl-CoA epimerase: Shewmr7_1473; 3-hydroxyacyl-CoA dehydrogenase / enoyl-CoA hydratase / 3-hydroxybutyryl-CoA epimerase / enoyl-CoA isomerase: Shewmr7_0016.
(8) 3-Oxotetradecanoyl-CoA <=> Lauroyl-CoA + Acetyl-CoA. Lauroyl-CoA + Acetyl-CoA <=> CoA + 3-Oxotetradecanoyl-CoA (R03858, EC 2.3.1.16). Catalysed by acetyl-CoA acyltransferase: Shewmr7_0015, Shewmr7_1472.
(9) Lauroyl-CoA => 2-trans-Dodecenoyl-CoA. Lauroyl-CoA + FAD <=> 2-trans-Dodecenoyl-CoA + FADH2 (R03857, EC 1.3.99.-). Catalysed by acyl-CoA dehydrogenase: Shewmr7_2223.
(10) 2-trans-Dodecenoyl-CoA <=> (S)-3-Hydroxydodecanoyl-CoA. (S)-3-Hydroxydodecanoyl-CoA <=> 2-trans-Dodecenoyl-CoA + H2O (R04170, EC 4.2.1.17). Catalysed by 3-hydroxyacyl-CoA dehydrogenase / enoyl-CoA hydratase / 3-hydroxybutyryl-CoA epimerase: Shewmr7_1473; 3-hydroxyacyl-CoA dehydrogenase / enoyl-CoA hydratase / 3-hydroxybutyryl-CoA epimerase / enoyl-CoA isomerase: Shewmr7_0016.
(11) (S)-3-Hydroxydodecanoyl-CoA <=> 3-Oxododecanoyl-CoA. (S)-3-Hydroxydodecanoyl-CoA + NAD+ <=> 3-Oxododecanoyl-CoA + NADH + H+ (R04741, EC 1.1.1.35). Catalysed by 3-hydroxyacyl-CoA dehydrogenase / enoyl-CoA hydratase / 3-hydroxybutyryl-CoA epimerase: Shewmr7_1473; 3-hydroxyacyl-CoA dehydrogenase / enoyl-CoA hydratase / 3-hydroxybutyryl-CoA epimerase / enoyl-CoA isomerase: Shewmr7_0016.
(12) 3-Oxododecanoyl-CoA <=> Decanoyl-CoA + Acetyl-CoA. Decanoyl-CoA + Acetyl-CoA <=> CoA + 3-Oxododecanoyl-CoA (R04742, EC 2.3.1.16). Catalysed by acetyl-CoA acyltransferase: Shewmr7_0015, Shewmr7_1472.
(13) Decanoyl-CoA => trans-Dec-2-enoyl-CoA. Decanoyl-CoA + FAD <=> trans-Dec-2-enoyl-CoA + FADH2 (R04754, EC 1.3.99.-). Catalysed by acyl-CoA dehydrogenase: Shewmr7_2223.
(14) trans-Dec-2-enoyl-CoA <=> (S)-Hydroxydecanoyl-CoA. (S)-Hydroxydecanoyl-CoA <=> trans-Dec-2-enoyl-CoA + H2O (R04744, EC 4.2.1.17). Catalysed by 3-hydroxyacyl-CoA dehydrogenase / enoyl-CoA hydratase / 3-hydroxybutyryl-CoA epimerase: Shewmr7_1473; 3-hydroxyacyl-CoA dehydrogenase / enoyl-CoA hydratase / 3-hydroxybutyryl-CoA epimerase / enoyl-CoA isomerase: Shewmr7_0016.
(15) (S)-Hydroxydecanoyl-CoA <=> 3-Oxodecanoyl-CoA. Reaction R04743.
(16) 3-Oxodecanoyl-CoA <=> Octanoyl-CoA + Acetyl-CoA. Octanoyl-CoA + Acetyl-CoA <=> CoA + 3-Oxodecanoyl-CoA (R03778, EC 2.3.1.16). Catalysed by acetyl-CoA acyltransferase: Shewmr7_0015, Shewmr7_1472.
(17) Octanoyl-CoA => trans-Oct-2-enoyl-CoA. Octanoyl-CoA + FAD <=> trans-Oct-2-enoyl-CoA + FADH2 (R03777, EC 1.3.99.-). Catalysed by acyl-CoA dehydrogenase: Shewmr7_2223.
(18) trans-Oct-2-enoyl-CoA <=> (S)-3-Hydroxyoctanoyl-CoA. (S)-3-Hydroxyoctanoyl-CoA <=> trans-Oct-2-enoyl-CoA + H2O (R04746, EC 4.2.1.17). Catalysed by 3-hydroxyacyl-CoA dehydrogenase / enoyl-CoA hydratase / 3-hydroxybutyryl-CoA epimerase: Shewmr7_1473; 3-hydroxyacyl-CoA dehydrogenase / enoyl-CoA hydratase / 3-hydroxybutyryl-CoA epimerase / enoyl-CoA isomerase: Shewmr7_0016.
(19) (S)-3-Hydroxyoctanoyl-CoA <=> 3-Oxooctanoyl-CoA. (S)-3-Hydroxyoctanoyl-CoA + NAD+ <=> 3-Oxooctanoyl-CoA + NADH + H+ (R04745, EC 1.1.1.35). Catalysed by 3-hydroxyacyl-CoA dehydrogenase / enoyl-CoA hydratase / 3-hydroxybutyryl-CoA epimerase: Shewmr7_1473; 3-hydroxyacyl-CoA dehydrogenase / enoyl-CoA hydratase / 3-hydroxybutyryl-CoA epimerase / enoyl-CoA isomerase: Shewmr7_0016.
(20) 3-Oxooctanoyl-CoA <=> Hexanoyl-CoA + Acetyl-CoA. Hexanoyl-CoA + Acetyl-CoA <=> CoA + 3-Oxooctanoyl-CoA (R04747, EC 2.3.1.16). Catalysed by acetyl-CoA acyltransferase: Shewmr7_0015, Shewmr7_1472.
(21) Hexanoyl-CoA => trans-Hex-2-enoyl-CoA. Hexanoyl-CoA + FAD <=> trans-Hex-2-enoyl-CoA + FADH2 (R04751, EC 1.3.99.-). Catalysed by acyl-CoA dehydrogenase: Shewmr7_2223.
(22) trans-Hex-2-enoyl-CoA <=> (S)-Hydroxyhexanoyl-CoA. (S)-Hydroxyhexanoyl-CoA <=> trans-Hex-2-enoyl-CoA + H2O (R04749, EC 4.2.1.17). Catalysed by 3-hydroxyacyl-CoA dehydrogenase / enoyl-CoA hydratase / 3-hydroxybutyryl-CoA epimerase: Shewmr7_1473; 3-hydroxyacyl-CoA dehydrogenase / enoyl-CoA hydratase / 3-hydroxybutyryl-CoA epimerase / enoyl-CoA isomerase: Shewmr7_0016.
(23) (S)-Hydroxyhexanoyl-CoA <=> 3-Oxohexanoyl-CoA. (S)-Hydroxyhexanoyl-CoA + NAD+ <=> 3-Oxohexanoyl-CoA + NADH + H+ (R04748, EC 1.1.1.35). Catalysed by 3-hydroxyacyl-CoA dehydrogenase / enoyl-CoA hydratase / 3-hydroxybutyryl-CoA epimerase: Shewmr7_1473; 3-hydroxyacyl-CoA dehydrogenase / enoyl-CoA hydratase / 3-hydroxybutyryl-CoA epimerase / enoyl-CoA isomerase: Shewmr7_0016.
(24) 3-Oxohexanoyl-CoA <=> Butanoyl-CoA + Acetyl-CoA. Acetyl-CoA + Butanoyl-CoA <=> CoA + 3-Oxohexanoyl-CoA (R01177, EC 2.3.1.16, 2.3.1.9). Catalysed by acetyl-CoA C-acetyltransferase: Shewmr7_2664; acetyl-CoA acyltransferase: Shewmr7_0015, Shewmr7_1472.
(25) Butanoyl-CoA <=> Crotonoyl-CoA. Butanoyl-CoA + FAD <=> FADH2 + Crotonoyl-CoA (R01175, EC 1.3.99.-). Catalysed by acyl-CoA dehydrogenase: Shewmr7_2223.
(26) Crotonoyl-CoA <=> (S)-3-Hydroxybutanoyl-CoA. (S)-3-Hydroxybutanoyl-CoA <=> Crotonoyl-CoA + H2O (R03026, EC 4.2.1.17). Catalysed by 3-hydroxyacyl-CoA dehydrogenase / enoyl-CoA hydratase / 3-hydroxybutyryl-CoA epimerase: Shewmr7_1473; 3-hydroxyacyl-CoA dehydrogenase / enoyl-CoA hydratase / 3-hydroxybutyryl-CoA epimerase / enoyl-CoA isomerase: Shewmr7_0016.
(27) (S)-3-Hydroxybutanoyl-CoA <=> Acetoacetyl-CoA. (S)-3-Hydroxybutanoyl-CoA + NAD+ <=> Acetoacetyl-CoA + NADH + H+ (R01975, EC 1.1.1.35). Catalysed by 3-hydroxyacyl-CoA dehydrogenase / enoyl-CoA hydratase / 3-hydroxybutyryl-CoA epimerase: Shewmr7_1473; 3-hydroxyacyl-CoA dehydrogenase / enoyl-CoA hydratase / 3-hydroxybutyryl-CoA epimerase / enoyl-CoA isomerase: Shewmr7_0016.
(28) Acetoacetyl-CoA <=> Acetyl-CoA. 2 Acetyl-CoA <=> CoA + Acetoacetyl-CoA (R00238, EC 2.3.1.16, 2.3.1.9). Catalysed by acetyl-CoA C-acetyltransferase: Shewmr7_2664; acetyl-CoA acyltransferase: Shewmr7_0015, Shewmr7_1472.

Reaction sequence 3 (genes listed for only part of it):
(1) Acetyl-CoA => Malonyl-CoA. Reaction R00742.
(2) Malonyl-CoA => Malonyl-[acyl-carrier protein]. Malonyl-CoA + Acyl-carrier protein <=> CoA + Malonyl-[acyl-carrier protein] (R01626, EC 2.3.1.39). Catalysed by [acyl-carrier-protein] S-malonyltransferase: Shewmr7_2467.
(3) From the substrate of step 1: Acetyl-CoA => Acetyl-[acyl-carrier protein]. Reaction R01624.
(4) Acetyl-[acyl-carrier protein] + Malonyl-[acyl-carrier protein] => Acetoacetyl-[acp]. Reaction R04355 (Shewmr7_1487, Shewmr7_3688, Shewmr7_2464, Shewmr7_3691), as in step 1 of reaction sequence 1.
* Alternative to steps 3-4: Acetyl-CoA + Malonyl-[acyl-carrier protein] => Acetoacetyl-[acp]. Acetyl-CoA + Malonyl-[acyl-carrier protein] <=> Acetoacetyl-[acp] + CoA + CO2 (R10707, EC 2.3.1.180). Catalysed by 3-oxoacyl-[acyl-carrier-protein] synthase III: Shewmr7_1587, Shewmr7_2468.

Further reactions:
* Hexadecanoic acid => Palmitoyl-CoA. ATP + Hexadecanoic acid + CoA <=> AMP + Palmitoyl-CoA + Diphosphate (R01280, EC 6.2.1.3). Catalysed by long-chain-fatty-acid---CoA ligase: Shewmr7_0076, Shewmr7_0326, Shewmr7_2254, Shewmr7_3139.
* Hexadecanoyl-[acp] => 3-Oxostearoyl-[acp]. Hexadecanoyl-[acp] + Malonyl-[acyl-carrier protein] <=> 3-Oxostearoyl-[acp] + Acyl-carrier protein + CO2 (R07762, EC 2.3.1.179, 2.3.1.41). Catalysed by 3-oxoacyl-[acyl-carrier-protein] synthase I: Shewmr7_1487, Shewmr7_3688; 3-oxoacyl-[acyl-carrier-protein] synthase II: Shewmr7_2464, Shewmr7_3691.
* 3-Oxostearoyl-[acp] => (3R)-3-Hydroxyoctadecanoyl-[acyl-carrier protein]. 3-Oxostearoyl-[acp] + NADPH + H+ <=> (3R)-3-Hydroxyoctadecanoyl-[acyl-carrier protein] + NADP+ (R07763, EC 1.1.1.100). Catalysed by 3-oxoacyl-[acyl-carrier protein] reductase: Shewmr7_2466, Shewmr7_2658, Shewmr7_3690.
* (3R)-3-Hydroxyoctadecanoyl-[acyl-carrier protein] => (2E)-Octadecenoyl-[acp]. (3R)-3-Hydroxyoctadecanoyl-[acyl-carrier protein] <=> (2E)-Octadecenoyl-[acp] + H2O (R07764, EC 2.3.1.-, 4.2.1.-). Catalysed by 3-hydroxyacyl-[acyl-carrier-protein] dehydratase: Shewmr7_2697.
* Links Stearoyl-CoA and Oleoyl-CoA. Stearoyl-CoA + 2 Ferrocytochrome b5 + Oxygen + 2 H+ <=> Oleoyl-CoA + 2 Ferricytochrome b5 + 2 H2O (R02222, EC 1.14.19.1). Catalysed by stearoyl-CoA desaturase (Delta-9 desaturase): Shewmr7_0171.

Name of this pathway: Fatty acid metabolism - Shewanella sp. MR-7
KEGG pathway shm01212
Class: Pathway map

Modules complete in this genome:
* beta-Oxidation, acyl-CoA synthesis (M00086)
* Fatty acid biosynthesis, elongation (M00083)
* beta-Oxidation (M00087)
